One subsystem of AGORA2 Streptococcus intermedius JTH08, a genome-scale metabolic model of Streptococcus intermedius JTH08, version 2.01: 10 reactions and 13 genes.

reaction | equation | compartment | EC | gene rule | PMID
6-phospho-beta-galactosidase | H2O + Lactose 6-phosphate <-> 6-Phospho-D-galactose + D-glucose | cytosol | 3.2.1.85 | - | -
6-phospho-beta-galactosidase | H2O + Lactose 6-phosphate <-> 6-Phospho-D-galactose + beta D-glucose | cytosol | 3.2.1.85 | g.27005.CDS.1695 | -
galactose-6-phosphate isomerase | 6-Phospho-D-galactose <-> D-Tagatose 6-phosphate | cytosol | 5.3.1.26 | g.27005.CDS.1025 or g.27005.CDS.1524 | -
b-galactosidase | H2O + Lactose -> D-Galactose + D-glucose | cytosol | 3.2.1.23 | (g.27005.CDS.1033 or g.27005.CDS.7) or (g.27005.CDS.7 or g.27005.CDS.1033) | -
Galactokinase | ATP + D-Galactose -> ADP + D-galactopyranose 1-phosphate + H+ | cytosol | 2.7.1.6 | g.27005.CDS.1618 | -
Galactose-1-Phosphate Uridylyltransferase | D-galactopyranose 1-phosphate + H+ + UTP <-> Diphosphate + UDP-D-galactose(2-) | cytosol | 2.7.7.10, 2.7.7.64 | g.27005.CDS.1414 | -
UDPglucose 4-Epimerase | UDPglucose <-> UDP-D-galactose(2-) | cytosol | 5.1.3.2 | g.27005.CDS.849 or g.27005.CDS.1299 or g.27005.CDS.1439 | -
UDPglucose-Hexose-1-Phosphate Uridylyltransferase | D-galactopyranose 1-phosphate + UDPglucose <-> D-Glucose 1-phosphate + UDP-D-galactose(2-) | cytosol | 2.7.7.12 | - | -
UTP-Glucose-1-Phosphate Uridylyltransferase | D-Glucose 1-phosphate + H+ + UTP <-> Diphosphate + UDPglucose | cytosol | 2.7.7.9 | g.27005.CDS.1805 | -
Tagatose-bisphosphate aldolase | D-Tagatose 1,6-biphosphate <-> Dihydroxyacetone phosphate + Glyceraldehyde 3-phosphate | cytosol | 4.1.2.40 | g.27005.CDS.1423 or g.27005.CDS.884 | -

Genes: g.27005.CDS.1695, g.27005.CDS.1025, g.27005.CDS.1524, g.27005.CDS.1618, g.27005.CDS.1414, g.27005.CDS.1805, g.27005.CDS.1033, g.27005.CDS.7, g.27005.CDS.1423, g.27005.CDS.884, g.27005.CDS.849, g.27005.CDS.1299, g.27005.CDS.1439

Subsystem: Galactose metabolism